Pathway: Homologous recombination - Sphingomonas sp. CL5.1
KEGG pathway spcl03440
Organism: Sphingomonas sp. CL5.1 (Prokaryotes > Bacteria > Alphaproteobacteria > Sphingomonas)
Genes are placed on KEGG's reference pathway by orthology. The organism may not use every step.
Class: Genetic Information Processing > Replication and repair

Genes
- recJ (F9288_15235): (Genbank) single-stranded-DNA-specific exonuclease RecJ [K07462; EC 3.1.-.-]
- ssb (F9288_05375): (Genbank) single-stranded DNA-binding protein [K03111]
- F9288_21565: single-stranded DNA-binding protein [K03111]
- F9288_21620: single-stranded DNA-binding protein [K03111]
- recF (F9288_04175): (Genbank) DNA replication/repair protein RecF [K03629]
- recO (F9288_17600): (Genbank) DNA repair protein RecO [K03584]
- recR (F9288_15385): (Genbank) recombination protein RecR [K06187]
- recA (F9288_14335): (Genbank) recombinase RecA [K03553]
- polA (F9288_05635): (Genbank) DNA polymerase I [K02335; EC 2.7.7.7]
- ruvA (F9288_00150): (Genbank) Holliday junction branch migration protein RuvA [K03550]
- ruvB (F9288_00140): (Genbank) Holliday junction branch migration DNA helicase RuvB [K03551; EC 5.6.2.4]
- ruvC (F9288_00160): (Genbank) crossover junction endodeoxyribonuclease RuvC [K01159; EC 3.1.21.10]
- recG (F9288_14670): (Genbank) ATP-dependent DNA helicase RecG [K03655; EC 5.6.2.4]
- dnaE (F9288_16470): (Genbank) DNA polymerase III subunit alpha [K02337; EC 2.7.7.7]
- F9288_03545: DNA polymerase III subunit beta [K02338; EC 2.7.7.7]
- F9288_15505: DNA polymerase III subunit gamma/tau [K02343; EC 2.7.7.7]
- F9288_05140: DNA polymerase III subunit delta [K02340; EC 2.7.7.7]
- F9288_15940: AAA family ATPase [K02341; EC 2.7.7.7]
- dnaQ (F9288_05235): (Genbank) DNA polymerase III subunit epsilon [K02342; EC 2.7.7.7]
- F9288_11205: DNA polymerase III subunit epsilon [K02342; EC 2.7.7.7]
- F9288_16015: DNA polymerase III subunit chi [K02339; EC 2.7.7.7]
- F9288_05020: primosomal protein N' [K04066; EC 5.6.2.4]
